Model Exported from COBRA Toolbox (emilpaulitz/PCM): Water-water cycle (part 183 of 206)
Organism: an organism or community that the file does not name
4779 reactions and 70 genes.

4220. photosystem II (PSII_h_EXP_502), EC 1.10.3.9
   2 H2O, water [chloroplast] + 4 H+, proton [chloroplast] + 4 Photon [chloroplast] + 2 Plastoquinone-9 [chloroplast] + 0.00847227 prot_G00024 [chloroplast] + 0.00585607 prot_G00137 [chloroplast] + 0.00852701 prot_G00232 [chloroplast] + 0.0043989 prot_G00284 [chloroplast] + 0.00411388 prot_G00503 [chloroplast] + 0.00354605 prot_G00579 [chloroplast] + 0.00334461 prot_G00816 [chloroplast] + 0.00721216 prot_G01079 [chloroplast] + 0.0106338 prot_G01365 [chloroplast] + 0.0118793 prot_G01589 [chloroplast] + 0.0170967 prot_G01601 [chloroplast] + 0.0266649 prot_G01696 [chloroplast] + 0.0033811 prot_G01765 [chloroplast] + 0.0144323 prot_P56761 [chloroplast] + 0.00342562 prot_P56779 [chloroplast] + 0.00150243 prot_P56781 [chloroplast] + 0.0025454 prot_P56782 [chloroplast] + 0.00239724 prot_P56790 [chloroplast] + 0.00163125 prot_P60129 [chloroplast] + 0.00139477 prot_P61839 [chloroplast] + 0.00161446 prot_P62095 [chloroplast] + 0.00152104 prot_P62100 [chloroplast] + 0.00138054 prot_P62109 [chloroplast] + 0.00172321 prot_P62113 [chloroplast] -> O2, oxygen [chloroplast] + 4 H+, proton [thylakoidLumen] + 2 Plastoquinol-9 [chloroplast]
   Genes: ATTanz_1_CG10300 and ATTanz_1_CG10590 and ATTanz_1_CG11030 and ATTanz_1_CG11360 and ATTanz_1_1G15490 and ATTanz_1_1G42390 and ATTanz_1_1G59910 and ATTanz_1_1G70640 and ATTanz_1_2G14190 and ATTanz_1_2G29960 and ATTanz_1_3G30260 and ATTanz_1_4G28350 and ATTanz_1_5G66040 and AtCg00070 and AtCg00080 and AtCg00220 and AtCg00270 and AtCg00300 and AtCg00550 and AtCg00560 and AtCg00570 and AtCg00580 and AtCg00690 and AtCg00700

4221. photosystem II (PSII_h_EXP_503), EC 1.10.3.9
   2 H2O, water [chloroplast] + 4 H+, proton [chloroplast] + 4 Photon [chloroplast] + 2 Plastoquinone-9 [chloroplast] + 0.00847227 prot_G00024 [chloroplast] + 0.00585607 prot_G00137 [chloroplast] + 0.00852701 prot_G00232 [chloroplast] + 0.0043989 prot_G00284 [chloroplast] + 0.00411388 prot_G00503 [chloroplast] + 0.00354605 prot_G00579 [chloroplast] + 0.00334461 prot_G00816 [chloroplast] + 0.00721216 prot_G01079 [chloroplast] + 0.0106338 prot_G01365 [chloroplast] + 0.0033811 prot_G01568 [chloroplast] + 0.0118793 prot_G01589 [chloroplast] + 0.0266649 prot_G01696 [chloroplast] + 0.0170967 prot_G01731 [chloroplast] + 0.0144323 prot_P56761 [chloroplast] + 0.00342562 prot_P56779 [chloroplast] + 0.00150243 prot_P56781 [chloroplast] + 0.0025454 prot_P56782 [chloroplast] + 0.00239724 prot_P56790 [chloroplast] + 0.00163125 prot_P60129 [chloroplast] + 0.00139477 prot_P61839 [chloroplast] + 0.00161446 prot_P62095 [chloroplast] + 0.00152104 prot_P62100 [chloroplast] + 0.00138054 prot_P62109 [chloroplast] + 0.00172321 prot_P62113 [chloroplast] -> O2, oxygen [chloroplast] + 4 H+, proton [thylakoidLumen] + 2 Plastoquinol-9 [chloroplast]
   Genes: ATTanz_1_CG10300 and ATTanz_1_CG10590 and ATTanz_1_CG10940 and ATTanz_1_CG11450 and ATTanz_1_1G15490 and ATTanz_1_1G42390 and ATTanz_1_1G59910 and ATTanz_1_1G70640 and ATTanz_1_2G14190 and ATTanz_1_2G29960 and ATTanz_1_3G30260 and ATTanz_1_4G28350 and ATTanz_1_5G66040 and AtCg00070 and AtCg00080 and AtCg00220 and AtCg00270 and AtCg00300 and AtCg00550 and AtCg00560 and AtCg00570 and AtCg00580 and AtCg00690 and AtCg00700

4222. photosystem II (PSII_h_EXP_504), EC 1.10.3.9
   2 H2O, water [chloroplast] + 4 H+, proton [chloroplast] + 4 Photon [chloroplast] + 2 Plastoquinone-9 [chloroplast] + 0.00847227 prot_G00024 [chloroplast] + 0.00585607 prot_G00137 [chloroplast] + 0.00852701 prot_G00232 [chloroplast] + 0.0043989 prot_G00284 [chloroplast] + 0.00411388 prot_G00503 [chloroplast] + 0.00354605 prot_G00579 [chloroplast] + 0.00334461 prot_G00816 [chloroplast] + 0.00721216 prot_G01079 [chloroplast] + 0.0106338 prot_G01365 [chloroplast] + 0.0118793 prot_G01589 [chloroplast] + 0.0170967 prot_G01639 [chloroplast] + 0.0266649 prot_G01696 [chloroplast] + 0.0033811 prot_G01722 [chloroplast] + 0.0144323 prot_P56761 [chloroplast] + 0.00342562 prot_P56779 [chloroplast] + 0.00150243 prot_P56781 [chloroplast] + 0.0025454 prot_P56782 [chloroplast] + 0.00239724 prot_P56790 [chloroplast] + 0.00163125 prot_P60129 [chloroplast] + 0.00139477 prot_P61839 [chloroplast] + 0.00161446 prot_P62095 [chloroplast] + 0.00152104 prot_P62100 [chloroplast] + 0.00138054 prot_P62109 [chloroplast] + 0.00172321 prot_P62113 [chloroplast] -> O2, oxygen [chloroplast] + 4 H+, proton [thylakoidLumen] + 2 Plastoquinol-9 [chloroplast]
   Genes: ATTanz_1_CG10300 and ATTanz_1_CG10590 and ATTanz_1_CG10930 and ATTanz_1_CG11460 and ATTanz_1_1G15490 and ATTanz_1_1G42390 and ATTanz_1_1G59910 and ATTanz_1_1G70640 and ATTanz_1_2G14190 and ATTanz_1_2G29960 and ATTanz_1_3G30260 and ATTanz_1_4G28350 and ATTanz_1_5G66040 and AtCg00070 and AtCg00080 and AtCg00220 and AtCg00270 and AtCg00300 and AtCg00550 and AtCg00560 and AtCg00570 and AtCg00580 and AtCg00690 and AtCg00700

4223. photosystem II (PSII_h_EXP_505), EC 1.10.3.9
   2 H2O, water [chloroplast] + 4 H+, proton [chloroplast] + 4 Photon [chloroplast] + 2 Plastoquinone-9 [chloroplast] + 0.00847227 prot_G00024 [chloroplast] + 0.00585607 prot_G00137 [chloroplast] + 0.00852701 prot_G00232 [chloroplast] + 0.0043989 prot_G00284 [chloroplast] + 0.00411388 prot_G00503 [chloroplast] + 0.00354605 prot_G00579 [chloroplast] + 0.00334461 prot_G00816 [chloroplast] + 0.00721216 prot_G01079 [chloroplast] + 0.0106338 prot_G01365 [chloroplast] + 0.0170967 prot_G01639 [chloroplast] + 0.0033811 prot_G01684 [chloroplast] + 0.0266649 prot_G01696 [chloroplast] + 0.0118793 prot_G01706 [chloroplast] + 0.0144323 prot_P56761 [chloroplast] + 0.00342562 prot_P56779 [chloroplast] + 0.00150243 prot_P56781 [chloroplast] + 0.0025454 prot_P56782 [chloroplast] + 0.00239724 prot_P56790 [chloroplast] + 0.00163125 prot_P60129 [chloroplast] + 0.00139477 prot_P61839 [chloroplast] + 0.00161446 prot_P62095 [chloroplast] + 0.00152104 prot_P62100 [chloroplast] + 0.00138054 prot_P62109 [chloroplast] + 0.00172321 prot_P62113 [chloroplast] -> O2, oxygen [chloroplast] + 4 H+, proton [thylakoidLumen] + 2 Plastoquinol-9 [chloroplast]
   Genes: ATTanz_1_CG10190 and ATTanz_1_CG10590 and ATTanz_1_CG10930 and ATTanz_1_CG11570 and ATTanz_1_1G15490 and ATTanz_1_1G42390 and ATTanz_1_1G59910 and ATTanz_1_1G70640 and ATTanz_1_2G14190 and ATTanz_1_2G29960 and ATTanz_1_3G30260 and ATTanz_1_4G28350 and ATTanz_1_5G66040 and AtCg00070 and AtCg00080 and AtCg00220 and AtCg00270 and AtCg00300 and AtCg00550 and AtCg00560 and AtCg00570 and AtCg00580 and AtCg00690 and AtCg00700

4224. photosystem II (PSII_h_EXP_506), EC 1.10.3.9
   2 H2O, water [chloroplast] + 4 H+, proton [chloroplast] + 4 Photon [chloroplast] + 2 Plastoquinone-9 [chloroplast] + 0.00847227 prot_G00024 [chloroplast] + 0.00585607 prot_G00137 [chloroplast] + 0.00852701 prot_G00232 [chloroplast] + 0.0043989 prot_G00284 [chloroplast] + 0.00411388 prot_G00503 [chloroplast] + 0.00354605 prot_G00579 [chloroplast] + 0.00334461 prot_G00816 [chloroplast] + 0.00721216 prot_G01079 [chloroplast] + 0.0106338 prot_G01365 [chloroplast] + 0.0118793 prot_G01726 [chloroplast] + 0.0170967 prot_G01731 [chloroplast] + 0.0033811 prot_G01765 [chloroplast] + 0.014829 prot_G01779 [chloroplast] + 0.0144323 prot_P56761 [chloroplast] + 0.00342562 prot_P56779 [chloroplast] + 0.00150243 prot_P56781 [chloroplast] + 0.0025454 prot_P56782 [chloroplast] + 0.00239724 prot_P56790 [chloroplast] + 0.00163125 prot_P60129 [chloroplast] + 0.00139477 prot_P61839 [chloroplast] + 0.00161446 prot_P62095 [chloroplast] + 0.00152104 prot_P62100 [chloroplast] + 0.00138054 prot_P62109 [chloroplast] + 0.00172321 prot_P62113 [chloroplast] -> O2, oxygen [chloroplast] + 4 H+, proton [thylakoidLumen] + 2 Plastoquinol-9 [chloroplast]
   Genes: ATTanz_1_CG10040 and ATTanz_1_CG10430 and ATTanz_1_CG11360 and ATTanz_1_CG11450 and ATTanz_1_1G15490 and ATTanz_1_1G42390 and ATTanz_1_1G59910 and ATTanz_1_1G70640 and ATTanz_1_2G14190 and ATTanz_1_2G29960 and ATTanz_1_3G30260 and ATTanz_1_4G28350 and ATTanz_1_5G66040 and AtCg00070 and AtCg00080 and AtCg00220 and AtCg00270 and AtCg00300 and AtCg00550 and AtCg00560 and AtCg00570 and AtCg00580 and AtCg00690 and AtCg00700

4225. photosystem II (PSII_h_EXP_507), EC 1.10.3.9
   2 H2O, water [chloroplast] + 4 H+, proton [chloroplast] + 4 Photon [chloroplast] + 2 Plastoquinone-9 [chloroplast] + 0.00847227 prot_G00024 [chloroplast] + 0.00585607 prot_G00137 [chloroplast] + 0.00852701 prot_G00232 [chloroplast] + 0.0043989 prot_G00284 [chloroplast] + 0.00411388 prot_G00503 [chloroplast] + 0.00354605 prot_G00579 [chloroplast] + 0.00334461 prot_G00816 [chloroplast] + 0.00721216 prot_G01079 [chloroplast] + 0.0106338 prot_G01365 [chloroplast] + 0.0033811 prot_G01722 [chloroplast] + 0.0118793 prot_G01726 [chloroplast] + 0.0167511 prot_G01767 [chloroplast] + 0.014829 prot_G01779 [chloroplast] + 0.0144323 prot_P56761 [chloroplast] + 0.00342562 prot_P56779 [chloroplast] + 0.00150243 prot_P56781 [chloroplast] + 0.0025454 prot_P56782 [chloroplast] + 0.00239724 prot_P56790 [chloroplast] + 0.00163125 prot_P60129 [chloroplast] + 0.00139477 prot_P61839 [chloroplast] + 0.00161446 prot_P62095 [chloroplast] + 0.00152104 prot_P62100 [chloroplast] + 0.00138054 prot_P62109 [chloroplast] + 0.00172321 prot_P62113 [chloroplast] -> O2, oxygen [chloroplast] + 4 H+, proton [thylakoidLumen] + 2 Plastoquinol-9 [chloroplast]
   Genes: ATTanz_1_CG10040 and ATTanz_1_CG10430 and ATTanz_1_CG11350 and ATTanz_1_CG11460 and ATTanz_1_1G15490 and ATTanz_1_1G42390 and ATTanz_1_1G59910 and ATTanz_1_1G70640 and ATTanz_1_2G14190 and ATTanz_1_2G29960 and ATTanz_1_3G30260 and ATTanz_1_4G28350 and ATTanz_1_5G66040 and AtCg00070 and AtCg00080 and AtCg00220 and AtCg00270 and AtCg00300 and AtCg00550 and AtCg00560 and AtCg00570 and AtCg00580 and AtCg00690 and AtCg00700

4226. photosystem II (PSII_h_EXP_508), EC 1.10.3.9
   2 H2O, water [chloroplast] + 4 H+, proton [chloroplast] + 4 Photon [chloroplast] + 2 Plastoquinone-9 [chloroplast] + 0.00847227 prot_G00024 [chloroplast] + 0.00585607 prot_G00137 [chloroplast] + 0.00852701 prot_G00232 [chloroplast] + 0.0043989 prot_G00284 [chloroplast] + 0.00411388 prot_G00503 [chloroplast] + 0.00354605 prot_G00579 [chloroplast] + 0.00334461 prot_G00816 [chloroplast] + 0.00721216 prot_G01079 [chloroplast] + 0.0106338 prot_G01365 [chloroplast] + 0.0106965 prot_G01588 [chloroplast] + 0.0266649 prot_G01619 [chloroplast] + 0.0170967 prot_G01673 [chloroplast] + 0.0033811 prot_G01740 [chloroplast] + 0.0144323 prot_P56761 [chloroplast] + 0.00342562 prot_P56779 [chloroplast] + 0.00150243 prot_P56781 [chloroplast] + 0.0025454 prot_P56782 [chloroplast] + 0.00239724 prot_P56790 [chloroplast] + 0.00163125 prot_P60129 [chloroplast] + 0.00139477 prot_P61839 [chloroplast] + 0.00161446 prot_P62095 [chloroplast] + 0.00152104 prot_P62100 [chloroplast] + 0.00138054 prot_P62109 [chloroplast] + 0.00172321 prot_P62113 [chloroplast] -> O2, oxygen [chloroplast] + 4 H+, proton [thylakoidLumen] + 2 Plastoquinol-9 [chloroplast]
   Genes: ATTanz_1_CG10360 and ATTanz_1_CG10500 and ATTanz_1_CG11160 and ATTanz_1_CG11250 and ATTanz_1_1G15490 and ATTanz_1_1G42390 and ATTanz_1_1G59910 and ATTanz_1_1G70640 and ATTanz_1_2G14190 and ATTanz_1_2G29960 and ATTanz_1_3G30260 and ATTanz_1_4G28350 and ATTanz_1_5G66040 and AtCg00070 and AtCg00080 and AtCg00220 and AtCg00270 and AtCg00300 and AtCg00550 and AtCg00560 and AtCg00570 and AtCg00580 and AtCg00690 and AtCg00700

4227. photosystem II (PSII_h_EXP_509), EC 1.10.3.9
   2 H2O, water [chloroplast] + 4 H+, proton [chloroplast] + 4 Photon [chloroplast] + 2 Plastoquinone-9 [chloroplast] + 0.00847227 prot_G00024 [chloroplast] + 0.00585607 prot_G00137 [chloroplast] + 0.00852701 prot_G00232 [chloroplast] + 0.0043989 prot_G00284 [chloroplast] + 0.00411388 prot_G00503 [chloroplast] + 0.00354605 prot_G00579 [chloroplast] + 0.00334461 prot_G00816 [chloroplast] + 0.00721216 prot_G01079 [chloroplast] + 0.0106338 prot_G01365 [chloroplast] + 0.0106965 prot_G01588 [chloroplast] + 0.0266649 prot_G01619 [chloroplast] + 0.0033811 prot_G01664 [chloroplast] + 0.0170967 prot_G01717 [chloroplast] + 0.0144323 prot_P56761 [chloroplast] + 0.00342562 prot_P56779 [chloroplast] + 0.00150243 prot_P56781 [chloroplast] + 0.0025454 prot_P56782 [chloroplast] + 0.00239724 prot_P56790 [chloroplast] + 0.00163125 prot_P60129 [chloroplast] + 0.00139477 prot_P61839 [chloroplast] + 0.00161446 prot_P62095 [chloroplast] + 0.00152104 prot_P62100 [chloroplast] + 0.00138054 prot_P62109 [chloroplast] + 0.00172321 prot_P62113 [chloroplast] -> O2, oxygen [chloroplast] + 4 H+, proton [thylakoidLumen] + 2 Plastoquinol-9 [chloroplast]
   Genes: ATTanz_1_CG10360 and ATTanz_1_CG10500 and ATTanz_1_CG11150 and ATTanz_1_CG11260 and ATTanz_1_1G15490 and ATTanz_1_1G42390 and ATTanz_1_1G59910 and ATTanz_1_1G70640 and ATTanz_1_2G14190 and ATTanz_1_2G29960 and ATTanz_1_3G30260 and ATTanz_1_4G28350 and ATTanz_1_5G66040 and AtCg00070 and AtCg00080 and AtCg00220 and AtCg00270 and AtCg00300 and AtCg00550 and AtCg00560 and AtCg00570 and AtCg00580 and AtCg00690 and AtCg00700

4228. photosystem II (PSII_h_EXP_51), EC 1.10.3.9
   2 H2O, water [chloroplast] + 4 H+, proton [chloroplast] + 4 Photon [chloroplast] + 2 Plastoquinone-9 [chloroplast] + 0.00847227 prot_G00024 [chloroplast] + 0.00585607 prot_G00137 [chloroplast] + 0.00852701 prot_G00232 [chloroplast] + 0.0043989 prot_G00284 [chloroplast] + 0.00411388 prot_G00503 [chloroplast] + 0.00354605 prot_G00579 [chloroplast] + 0.00334461 prot_G00816 [chloroplast] + 0.00721216 prot_G01079 [chloroplast] + 0.0106338 prot_G01365 [chloroplast] + 0.0266649 prot_G01619 [chloroplast] + 0.0170967 prot_G01673 [chloroplast] + 0.0118793 prot_G01761 [chloroplast] + 0.0033811 prot_G01765 [chloroplast] + 0.0144323 prot_P56761 [chloroplast] + 0.00342562 prot_P56779 [chloroplast] + 0.00150243 prot_P56781 [chloroplast] + 0.0025454 prot_P56782 [chloroplast] + 0.00239724 prot_P56790 [chloroplast] + 0.00163125 prot_P60129 [chloroplast] + 0.00139477 prot_P61839 [chloroplast] + 0.00161446 prot_P62095 [chloroplast] + 0.00152104 prot_P62100 [chloroplast] + 0.00138054 prot_P62109 [chloroplast] + 0.00172321 prot_P62113 [chloroplast] -> O2, oxygen [chloroplast] + 4 H+, proton [thylakoidLumen] + 2 Plastoquinol-9 [chloroplast]
   Genes: ATTanz_1_CG10500 and ATTanz_1_CG11250 and ATTanz_1_CG11360 and ATTanz_1_CG12230 and ATTanz_1_1G15490 and ATTanz_1_1G42390 and ATTanz_1_1G59910 and ATTanz_1_1G70640 and ATTanz_1_2G14190 and ATTanz_1_2G29960 and ATTanz_1_3G30260 and ATTanz_1_4G28350 and ATTanz_1_5G66040 and AtCg00070 and AtCg00080 and AtCg00220 and AtCg00270 and AtCg00300 and AtCg00550 and AtCg00560 and AtCg00570 and AtCg00580 and AtCg00690 and AtCg00700

4229. photosystem II (PSII_h_EXP_510), EC 1.10.3.9
   2 H2O, water [chloroplast] + 4 H+, proton [chloroplast] + 4 Photon [chloroplast] + 2 Plastoquinone-9 [chloroplast] + 0.00847227 prot_G00024 [chloroplast] + 0.00585607 prot_G00137 [chloroplast] + 0.00852701 prot_G00232 [chloroplast] + 0.0043989 prot_G00284 [chloroplast] + 0.00411388 prot_G00503 [chloroplast] + 0.00354605 prot_G00579 [chloroplast] + 0.00334461 prot_G00816 [chloroplast] + 0.00721216 prot_G01079 [chloroplast] + 0.0106338 prot_G01365 [chloroplast] + 0.0033811 prot_G01636 [chloroplast] + 0.0266649 prot_G01696 [chloroplast] + 0.0118793 prot_G01706 [chloroplast] + 0.0170967 prot_G01731 [chloroplast] + 0.0144323 prot_P56761 [chloroplast] + 0.00342562 prot_P56779 [chloroplast] + 0.00150243 prot_P56781 [chloroplast] + 0.0025454 prot_P56782 [chloroplast] + 0.00239724 prot_P56790 [chloroplast] + 0.00163125 prot_P60129 [chloroplast] + 0.00139477 prot_P61839 [chloroplast] + 0.00161446 prot_P62095 [chloroplast] + 0.00152104 prot_P62100 [chloroplast] + 0.00138054 prot_P62109 [chloroplast] + 0.00172321 prot_P62113 [chloroplast] -> O2, oxygen [chloroplast] + 4 H+, proton [thylakoidLumen] + 2 Plastoquinol-9 [chloroplast]
   Genes: ATTanz_1_CG10190 and ATTanz_1_CG10590 and ATTanz_1_CG11040 and ATTanz_1_CG11450 and ATTanz_1_1G15490 and ATTanz_1_1G42390 and ATTanz_1_1G59910 and ATTanz_1_1G70640 and ATTanz_1_2G14190 and ATTanz_1_2G29960 and ATTanz_1_3G30260 and ATTanz_1_4G28350 and ATTanz_1_5G66040 and AtCg00070 and AtCg00080 and AtCg00220 and AtCg00270 and AtCg00300 and AtCg00550 and AtCg00560 and AtCg00570 and AtCg00580 and AtCg00690 and AtCg00700

4230. photosystem II (PSII_h_EXP_511), EC 1.10.3.9
   2 H2O, water [chloroplast] + 4 H+, proton [chloroplast] + 4 Photon [chloroplast] + 2 Plastoquinone-9 [chloroplast] + 0.00847227 prot_G00024 [chloroplast] + 0.00585607 prot_G00137 [chloroplast] + 0.00852701 prot_G00232 [chloroplast] + 0.0043989 prot_G00284 [chloroplast] + 0.00411388 prot_G00503 [chloroplast] + 0.00354605 prot_G00579 [chloroplast] + 0.00334461 prot_G00816 [chloroplast] + 0.00721216 prot_G01079 [chloroplast] + 0.0106338 prot_G01365 [chloroplast] + 0.0170967 prot_G01601 [chloroplast] + 0.0266649 prot_G01696 [chloroplast] + 0.0118793 prot_G01706 [chloroplast] + 0.0033811 prot_G01722 [chloroplast] + 0.0144323 prot_P56761 [chloroplast] + 0.00342562 prot_P56779 [chloroplast] + 0.00150243 prot_P56781 [chloroplast] + 0.0025454 prot_P56782 [chloroplast] + 0.00239724 prot_P56790 [chloroplast] + 0.00163125 prot_P60129 [chloroplast] + 0.00139477 prot_P61839 [chloroplast] + 0.00161446 prot_P62095 [chloroplast] + 0.00152104 prot_P62100 [chloroplast] + 0.00138054 prot_P62109 [chloroplast] + 0.00172321 prot_P62113 [chloroplast] -> O2, oxygen [chloroplast] + 4 H+, proton [thylakoidLumen] + 2 Plastoquinol-9 [chloroplast]
   Genes: ATTanz_1_CG10190 and ATTanz_1_CG10590 and ATTanz_1_CG11030 and ATTanz_1_CG11460 and ATTanz_1_1G15490 and ATTanz_1_1G42390 and ATTanz_1_1G59910 and ATTanz_1_1G70640 and ATTanz_1_2G14190 and ATTanz_1_2G29960 and ATTanz_1_3G30260 and ATTanz_1_4G28350 and ATTanz_1_5G66040 and AtCg00070 and AtCg00080 and AtCg00220 and AtCg00270 and AtCg00300 and AtCg00550 and AtCg00560 and AtCg00570 and AtCg00580 and AtCg00690 and AtCg00700

4231. photosystem II (PSII_h_EXP_512), EC 1.10.3.9
   2 H2O, water [chloroplast] + 4 H+, proton [chloroplast] + 4 Photon [chloroplast] + 2 Plastoquinone-9 [chloroplast] + 0.00847227 prot_G00024 [chloroplast] + 0.00585607 prot_G00137 [chloroplast] + 0.00852701 prot_G00232 [chloroplast] + 0.0043989 prot_G00284 [chloroplast] + 0.00411388 prot_G00503 [chloroplast] + 0.00354605 prot_G00579 [chloroplast] + 0.00334461 prot_G00816 [chloroplast] + 0.00721216 prot_G01079 [chloroplast] + 0.0106338 prot_G01365 [chloroplast] + 0.0106965 prot_G01588 [chloroplast] + 0.0266649 prot_G01696 [chloroplast] + 0.0170967 prot_G01717 [chloroplast] + 0.0033811 prot_G01740 [chloroplast] + 0.0144323 prot_P56761 [chloroplast] + 0.00342562 prot_P56779 [chloroplast] + 0.00150243 prot_P56781 [chloroplast] + 0.0025454 prot_P56782 [chloroplast] + 0.00239724 prot_P56790 [chloroplast] + 0.00163125 prot_P60129 [chloroplast] + 0.00139477 prot_P61839 [chloroplast] + 0.00161446 prot_P62095 [chloroplast] + 0.00152104 prot_P62100 [chloroplast] + 0.00138054 prot_P62109 [chloroplast] + 0.00172321 prot_P62113 [chloroplast] -> O2, oxygen [chloroplast] + 4 H+, proton [thylakoidLumen] + 2 Plastoquinol-9 [chloroplast]
   Genes: ATTanz_1_CG10360 and ATTanz_1_CG10590 and ATTanz_1_CG11150 and ATTanz_1_CG11160 and ATTanz_1_1G15490 and ATTanz_1_1G42390 and ATTanz_1_1G59910 and ATTanz_1_1G70640 and ATTanz_1_2G14190 and ATTanz_1_2G29960 and ATTanz_1_3G30260 and ATTanz_1_4G28350 and ATTanz_1_5G66040 and AtCg00070 and AtCg00080 and AtCg00220 and AtCg00270 and AtCg00300 and AtCg00550 and AtCg00560 and AtCg00570 and AtCg00580 and AtCg00690 and AtCg00700

4232. photosystem II (PSII_h_EXP_513), EC 1.10.3.9
   2 H2O, water [chloroplast] + 4 H+, proton [chloroplast] + 4 Photon [chloroplast] + 2 Plastoquinone-9 [chloroplast] + 0.00847227 prot_G00024 [chloroplast] + 0.00585607 prot_G00137 [chloroplast] + 0.00852701 prot_G00232 [chloroplast] + 0.0043989 prot_G00284 [chloroplast] + 0.00411388 prot_G00503 [chloroplast] + 0.00354605 prot_G00579 [chloroplast] + 0.00334461 prot_G00816 [chloroplast] + 0.00721216 prot_G01079 [chloroplast] + 0.0106338 prot_G01365 [chloroplast] + 0.0118793 prot_G01575 [chloroplast] + 0.0033811 prot_G01664 [chloroplast] + 0.0266649 prot_G01698 [chloroplast] + 0.0167511 prot_G01767 [chloroplast] + 0.0144323 prot_P56761 [chloroplast] + 0.00342562 prot_P56779 [chloroplast] + 0.00150243 prot_P56781 [chloroplast] + 0.0025454 prot_P56782 [chloroplast] + 0.00239724 prot_P56790 [chloroplast] + 0.00163125 prot_P60129 [chloroplast] + 0.00139477 prot_P61839 [chloroplast] + 0.00161446 prot_P62095 [chloroplast] + 0.00152104 prot_P62100 [chloroplast] + 0.00138054 prot_P62109 [chloroplast] + 0.00172321 prot_P62113 [chloroplast] -> O2, oxygen [chloroplast] + 4 H+, proton [thylakoidLumen] + 2 Plastoquinol-9 [chloroplast]
   Genes: ATTanz_1_CG10110 and ATTanz_1_CG10540 and ATTanz_1_CG11260 and ATTanz_1_CG11350 and ATTanz_1_1G15490 and ATTanz_1_1G42390 and ATTanz_1_1G59910 and ATTanz_1_1G70640 and ATTanz_1_2G14190 and ATTanz_1_2G29960 and ATTanz_1_3G30260 and ATTanz_1_4G28350 and ATTanz_1_5G66040 and AtCg00070 and AtCg00080 and AtCg00220 and AtCg00270 and AtCg00300 and AtCg00550 and AtCg00560 and AtCg00570 and AtCg00580 and AtCg00690 and AtCg00700

4233. photosystem II (PSII_h_EXP_514), EC 1.10.3.9
   2 H2O, water [chloroplast] + 4 H+, proton [chloroplast] + 4 Photon [chloroplast] + 2 Plastoquinone-9 [chloroplast] + 0.00847227 prot_G00024 [chloroplast] + 0.00585607 prot_G00137 [chloroplast] + 0.00852701 prot_G00232 [chloroplast] + 0.0043989 prot_G00284 [chloroplast] + 0.00411388 prot_G00503 [chloroplast] + 0.00354605 prot_G00579 [chloroplast] + 0.00334461 prot_G00816 [chloroplast] + 0.00721216 prot_G01079 [chloroplast] + 0.0106338 prot_G01365 [chloroplast] + 0.0118793 prot_G01575 [chloroplast] + 0.0170967 prot_G01673 [chloroplast] + 0.0266649 prot_G01698 [chloroplast] + 0.0033811 prot_G01765 [chloroplast] + 0.0144323 prot_P56761 [chloroplast] + 0.00342562 prot_P56779 [chloroplast] + 0.00150243 prot_P56781 [chloroplast] + 0.0025454 prot_P56782 [chloroplast] + 0.00239724 prot_P56790 [chloroplast] + 0.00163125 prot_P60129 [chloroplast] + 0.00139477 prot_P61839 [chloroplast] + 0.00161446 prot_P62095 [chloroplast] + 0.00152104 prot_P62100 [chloroplast] + 0.00138054 prot_P62109 [chloroplast] + 0.00172321 prot_P62113 [chloroplast] -> O2, oxygen [chloroplast] + 4 H+, proton [thylakoidLumen] + 2 Plastoquinol-9 [chloroplast]
   Genes: ATTanz_1_CG10110 and ATTanz_1_CG10540 and ATTanz_1_CG11250 and ATTanz_1_CG11360 and ATTanz_1_1G15490 and ATTanz_1_1G42390 and ATTanz_1_1G59910 and ATTanz_1_1G70640 and ATTanz_1_2G14190 and ATTanz_1_2G29960 and ATTanz_1_3G30260 and ATTanz_1_4G28350 and ATTanz_1_5G66040 and AtCg00070 and AtCg00080 and AtCg00220 and AtCg00270 and AtCg00300 and AtCg00550 and AtCg00560 and AtCg00570 and AtCg00580 and AtCg00690 and AtCg00700

4234. photosystem II (PSII_h_EXP_515), EC 1.10.3.9
   2 H2O, water [chloroplast] + 4 H+, proton [chloroplast] + 4 Photon [chloroplast] + 2 Plastoquinone-9 [chloroplast] + 0.00847227 prot_G00024 [chloroplast] + 0.00585607 prot_G00137 [chloroplast] + 0.00852701 prot_G00232 [chloroplast] + 0.0043989 prot_G00284 [chloroplast] + 0.00411388 prot_G00503 [chloroplast] + 0.00354605 prot_G00579 [chloroplast] + 0.00334461 prot_G00816 [chloroplast] + 0.00721216 prot_G01079 [chloroplast] + 0.0106338 prot_G01365 [chloroplast] + 0.0118793 prot_G01575 [chloroplast] + 0.0266649 prot_G01698 [chloroplast] + 0.0170967 prot_G01731 [chloroplast] + 0.0033811 prot_G01740 [chloroplast] + 0.0144323 prot_P56761 [chloroplast] + 0.00342562 prot_P56779 [chloroplast] + 0.00150243 prot_P56781 [chloroplast] + 0.0025454 prot_P56782 [chloroplast] + 0.00239724 prot_P56790 [chloroplast] + 0.00163125 prot_P60129 [chloroplast] + 0.00139477 prot_P61839 [chloroplast] + 0.00161446 prot_P62095 [chloroplast] + 0.00152104 prot_P62100 [chloroplast] + 0.00138054 prot_P62109 [chloroplast] + 0.00172321 prot_P62113 [chloroplast] -> O2, oxygen [chloroplast] + 4 H+, proton [thylakoidLumen] + 2 Plastoquinol-9 [chloroplast]
   Genes: ATTanz_1_CG10110 and ATTanz_1_CG10540 and ATTanz_1_CG11160 and ATTanz_1_CG11450 and ATTanz_1_1G15490 and ATTanz_1_1G42390 and ATTanz_1_1G59910 and ATTanz_1_1G70640 and ATTanz_1_2G14190 and ATTanz_1_2G29960 and ATTanz_1_3G30260 and ATTanz_1_4G28350 and ATTanz_1_5G66040 and AtCg00070 and AtCg00080 and AtCg00220 and AtCg00270 and AtCg00300 and AtCg00550 and AtCg00560 and AtCg00570 and AtCg00580 and AtCg00690 and AtCg00700

4235. photosystem II (PSII_h_EXP_516), EC 1.10.3.9
   2 H2O, water [chloroplast] + 4 H+, proton [chloroplast] + 4 Photon [chloroplast] + 2 Plastoquinone-9 [chloroplast] + 0.00847227 prot_G00024 [chloroplast] + 0.00585607 prot_G00137 [chloroplast] + 0.00852701 prot_G00232 [chloroplast] + 0.0043989 prot_G00284 [chloroplast] + 0.00411388 prot_G00503 [chloroplast] + 0.00354605 prot_G00579 [chloroplast] + 0.00334461 prot_G00816 [chloroplast] + 0.00721216 prot_G01079 [chloroplast] + 0.0106338 prot_G01365 [chloroplast] + 0.0118793 prot_G01575 [chloroplast] + 0.0266649 prot_G01698 [chloroplast] + 0.0170967 prot_G01717 [chloroplast] + 0.0033811 prot_G01722 [chloroplast] + 0.0144323 prot_P56761 [chloroplast] + 0.00342562 prot_P56779 [chloroplast] + 0.00150243 prot_P56781 [chloroplast] + 0.0025454 prot_P56782 [chloroplast] + 0.00239724 prot_P56790 [chloroplast] + 0.00163125 prot_P60129 [chloroplast] + 0.00139477 prot_P61839 [chloroplast] + 0.00161446 prot_P62095 [chloroplast] + 0.00152104 prot_P62100 [chloroplast] + 0.00138054 prot_P62109 [chloroplast] + 0.00172321 prot_P62113 [chloroplast] -> O2, oxygen [chloroplast] + 4 H+, proton [thylakoidLumen] + 2 Plastoquinol-9 [chloroplast]
   Genes: ATTanz_1_CG10110 and ATTanz_1_CG10540 and ATTanz_1_CG11150 and ATTanz_1_CG11460 and ATTanz_1_1G15490 and ATTanz_1_1G42390 and ATTanz_1_1G59910 and ATTanz_1_1G70640 and ATTanz_1_2G14190 and ATTanz_1_2G29960 and ATTanz_1_3G30260 and ATTanz_1_4G28350 and ATTanz_1_5G66040 and AtCg00070 and AtCg00080 and AtCg00220 and AtCg00270 and AtCg00300 and AtCg00550 and AtCg00560 and AtCg00570 and AtCg00580 and AtCg00690 and AtCg00700

4236. photosystem II (PSII_h_EXP_517), EC 1.10.3.9
   2 H2O, water [chloroplast] + 4 H+, proton [chloroplast] + 4 Photon [chloroplast] + 2 Plastoquinone-9 [chloroplast] + 0.00847227 prot_G00024 [chloroplast] + 0.00585607 prot_G00137 [chloroplast] + 0.00852701 prot_G00232 [chloroplast] + 0.0043989 prot_G00284 [chloroplast] + 0.00411388 prot_G00503 [chloroplast] + 0.00354605 prot_G00579 [chloroplast] + 0.00334461 prot_G00816 [chloroplast] + 0.00721216 prot_G01079 [chloroplast] + 0.0106338 prot_G01365 [chloroplast] + 0.0118793 prot_G01575 [chloroplast] + 0.0033811 prot_G01684 [chloroplast] + 0.0170967 prot_G01717 [chloroplast] + 0.014829 prot_G01779 [chloroplast] + 0.0144323 prot_P56761 [chloroplast] + 0.00342562 prot_P56779 [chloroplast] + 0.00150243 prot_P56781 [chloroplast] + 0.0025454 prot_P56782 [chloroplast] + 0.00239724 prot_P56790 [chloroplast] + 0.00163125 prot_P60129 [chloroplast] + 0.00139477 prot_P61839 [chloroplast] + 0.00161446 prot_P62095 [chloroplast] + 0.00152104 prot_P62100 [chloroplast] + 0.00138054 prot_P62109 [chloroplast] + 0.00172321 prot_P62113 [chloroplast] -> O2, oxygen [chloroplast] + 4 H+, proton [thylakoidLumen] + 2 Plastoquinol-9 [chloroplast]
   Genes: ATTanz_1_CG10110 and ATTanz_1_CG10430 and ATTanz_1_CG11150 and ATTanz_1_CG11570 and ATTanz_1_1G15490 and ATTanz_1_1G42390 and ATTanz_1_1G59910 and ATTanz_1_1G70640 and ATTanz_1_2G14190 and ATTanz_1_2G29960 and ATTanz_1_3G30260 and ATTanz_1_4G28350 and ATTanz_1_5G66040 and AtCg00070 and AtCg00080 and AtCg00220 and AtCg00270 and AtCg00300 and AtCg00550 and AtCg00560 and AtCg00570 and AtCg00580 and AtCg00690 and AtCg00700

4237. photosystem II (PSII_h_EXP_518), EC 1.10.3.9
   2 H2O, water [chloroplast] + 4 H+, proton [chloroplast] + 4 Photon [chloroplast] + 2 Plastoquinone-9 [chloroplast] + 0.00847227 prot_G00024 [chloroplast] + 0.00585607 prot_G00137 [chloroplast] + 0.00852701 prot_G00232 [chloroplast] + 0.0043989 prot_G00284 [chloroplast] + 0.00411388 prot_G00503 [chloroplast] + 0.00354605 prot_G00579 [chloroplast] + 0.00334461 prot_G00816 [chloroplast] + 0.00721216 prot_G01079 [chloroplast] + 0.0106338 prot_G01365 [chloroplast] + 0.0266649 prot_G01619 [chloroplast] + 0.0033811 prot_G01684 [chloroplast] + 0.0170967 prot_G01717 [chloroplast] + 0.0118793 prot_G01726 [chloroplast] + 0.0144323 prot_P56761 [chloroplast] + 0.00342562 prot_P56779 [chloroplast] + 0.00150243 prot_P56781 [chloroplast] + 0.0025454 prot_P56782 [chloroplast] + 0.00239724 prot_P56790 [chloroplast] + 0.00163125 prot_P60129 [chloroplast] + 0.00139477 prot_P61839 [chloroplast] + 0.00161446 prot_P62095 [chloroplast] + 0.00152104 prot_P62100 [chloroplast] + 0.00138054 prot_P62109 [chloroplast] + 0.00172321 prot_P62113 [chloroplast] -> O2, oxygen [chloroplast] + 4 H+, proton [thylakoidLumen] + 2 Plastoquinol-9 [chloroplast]
   Genes: ATTanz_1_CG10040 and ATTanz_1_CG10500 and ATTanz_1_CG11150 and ATTanz_1_CG11570 and ATTanz_1_1G15490 and ATTanz_1_1G42390 and ATTanz_1_1G59910 and ATTanz_1_1G70640 and ATTanz_1_2G14190 and ATTanz_1_2G29960 and ATTanz_1_3G30260 and ATTanz_1_4G28350 and ATTanz_1_5G66040 and AtCg00070 and AtCg00080 and AtCg00220 and AtCg00270 and AtCg00300 and AtCg00550 and AtCg00560 and AtCg00570 and AtCg00580 and AtCg00690 and AtCg00700

4238. photosystem II (PSII_h_EXP_519), EC 1.10.3.9
   2 H2O, water [chloroplast] + 4 H+, proton [chloroplast] + 4 Photon [chloroplast] + 2 Plastoquinone-9 [chloroplast] + 0.00847227 prot_G00024 [chloroplast] + 0.00585607 prot_G00137 [chloroplast] + 0.00852701 prot_G00232 [chloroplast] + 0.0043989 prot_G00284 [chloroplast] + 0.00411388 prot_G00503 [chloroplast] + 0.00354605 prot_G00579 [chloroplast] + 0.00334461 prot_G00816 [chloroplast] + 0.00721216 prot_G01079 [chloroplast] + 0.0106338 prot_G01365 [chloroplast] + 0.0162694 prot_G01576 [chloroplast] + 0.0106965 prot_G01588 [chloroplast] + 0.0033811 prot_G01684 [chloroplast] + 0.0266649 prot_G01696 [chloroplast] + 0.0144323 prot_P56761 [chloroplast] + 0.00342562 prot_P56779 [chloroplast] + 0.00150243 prot_P56781 [chloroplast] + 0.0025454 prot_P56782 [chloroplast] + 0.00239724 prot_P56790 [chloroplast] + 0.00163125 prot_P60129 [chloroplast] + 0.00139477 prot_P61839 [chloroplast] + 0.00161446 prot_P62095 [chloroplast] + 0.00152104 prot_P62100 [chloroplast] + 0.00138054 prot_P62109 [chloroplast] + 0.00172321 prot_P62113 [chloroplast] -> O2, oxygen [chloroplast] + 4 H+, proton [thylakoidLumen] + 2 Plastoquinol-9 [chloroplast]
   Genes: ATTanz_1_CG10360 and ATTanz_1_CG10590 and ATTanz_1_CG10730 and ATTanz_1_CG11570 and ATTanz_1_1G15490 and ATTanz_1_1G42390 and ATTanz_1_1G59910 and ATTanz_1_1G70640 and ATTanz_1_2G14190 and ATTanz_1_2G29960 and ATTanz_1_3G30260 and ATTanz_1_4G28350 and ATTanz_1_5G66040 and AtCg00070 and AtCg00080 and AtCg00220 and AtCg00270 and AtCg00300 and AtCg00550 and AtCg00560 and AtCg00570 and AtCg00580 and AtCg00690 and AtCg00700

4239. photosystem II (PSII_h_EXP_52), EC 1.10.3.9
   2 H2O, water [chloroplast] + 4 H+, proton [chloroplast] + 4 Photon [chloroplast] + 2 Plastoquinone-9 [chloroplast] + 0.00847227 prot_G00024 [chloroplast] + 0.00585607 prot_G00137 [chloroplast] + 0.00852701 prot_G00232 [chloroplast] + 0.0043989 prot_G00284 [chloroplast] + 0.00411388 prot_G00503 [chloroplast] + 0.00354605 prot_G00579 [chloroplast] + 0.00334461 prot_G00816 [chloroplast] + 0.00721216 prot_G01079 [chloroplast] + 0.0106338 prot_G01365 [chloroplast] + 0.0266649 prot_G01619 [chloroplast] + 0.0170967 prot_G01731 [chloroplast] + 0.0033811 prot_G01740 [chloroplast] + 0.0118793 prot_G01761 [chloroplast] + 0.0144323 prot_P56761 [chloroplast] + 0.00342562 prot_P56779 [chloroplast] + 0.00150243 prot_P56781 [chloroplast] + 0.0025454 prot_P56782 [chloroplast] + 0.00239724 prot_P56790 [chloroplast] + 0.00163125 prot_P60129 [chloroplast] + 0.00139477 prot_P61839 [chloroplast] + 0.00161446 prot_P62095 [chloroplast] + 0.00152104 prot_P62100 [chloroplast] + 0.00138054 prot_P62109 [chloroplast] + 0.00172321 prot_P62113 [chloroplast] -> O2, oxygen [chloroplast] + 4 H+, proton [thylakoidLumen] + 2 Plastoquinol-9 [chloroplast]
   Genes: ATTanz_1_CG10500 and ATTanz_1_CG11160 and ATTanz_1_CG11450 and ATTanz_1_CG12230 and ATTanz_1_1G15490 and ATTanz_1_1G42390 and ATTanz_1_1G59910 and ATTanz_1_1G70640 and ATTanz_1_2G14190 and ATTanz_1_2G29960 and ATTanz_1_3G30260 and ATTanz_1_4G28350 and ATTanz_1_5G66040 and AtCg00070 and AtCg00080 and AtCg00220 and AtCg00270 and AtCg00300 and AtCg00550 and AtCg00560 and AtCg00570 and AtCg00580 and AtCg00690 and AtCg00700

4240. photosystem II (PSII_h_EXP_520), EC 1.10.3.9
   2 H2O, water [chloroplast] + 4 H+, proton [chloroplast] + 4 Photon [chloroplast] + 2 Plastoquinone-9 [chloroplast] + 0.00847227 prot_G00024 [chloroplast] + 0.00585607 prot_G00137 [chloroplast] + 0.00852701 prot_G00232 [chloroplast] + 0.0043989 prot_G00284 [chloroplast] + 0.00411388 prot_G00503 [chloroplast] + 0.00354605 prot_G00579 [chloroplast] + 0.00334461 prot_G00816 [chloroplast] + 0.00721216 prot_G01079 [chloroplast] + 0.0106338 prot_G01365 [chloroplast] + 0.0106965 prot_G01588 [chloroplast] + 0.0266649 prot_G01619 [chloroplast] + 0.0033811 prot_G01636 [chloroplast] + 0.0167511 prot_G01767 [chloroplast] + 0.0144323 prot_P56761 [chloroplast] + 0.00342562 prot_P56779 [chloroplast] + 0.00150243 prot_P56781 [chloroplast] + 0.0025454 prot_P56782 [chloroplast] + 0.00239724 prot_P56790 [chloroplast] + 0.00163125 prot_P60129 [chloroplast] + 0.00139477 prot_P61839 [chloroplast] + 0.00161446 prot_P62095 [chloroplast] + 0.00152104 prot_P62100 [chloroplast] + 0.00138054 prot_P62109 [chloroplast] + 0.00172321 prot_P62113 [chloroplast] -> O2, oxygen [chloroplast] + 4 H+, proton [thylakoidLumen] + 2 Plastoquinol-9 [chloroplast]
   Genes: ATTanz_1_CG10360 and ATTanz_1_CG10500 and ATTanz_1_CG11040 and ATTanz_1_CG11350 and ATTanz_1_1G15490 and ATTanz_1_1G42390 and ATTanz_1_1G59910 and ATTanz_1_1G70640 and ATTanz_1_2G14190 and ATTanz_1_2G29960 and ATTanz_1_3G30260 and ATTanz_1_4G28350 and ATTanz_1_5G66040 and AtCg00070 and AtCg00080 and AtCg00220 and AtCg00270 and AtCg00300 and AtCg00550 and AtCg00560 and AtCg00570 and AtCg00580 and AtCg00690 and AtCg00700

4241. photosystem II (PSII_h_EXP_521), EC 1.10.3.9
   2 H2O, water [chloroplast] + 4 H+, proton [chloroplast] + 4 Photon [chloroplast] + 2 Plastoquinone-9 [chloroplast] + 0.00847227 prot_G00024 [chloroplast] + 0.00585607 prot_G00137 [chloroplast] + 0.00852701 prot_G00232 [chloroplast] + 0.0043989 prot_G00284 [chloroplast] + 0.00411388 prot_G00503 [chloroplast] + 0.00354605 prot_G00579 [chloroplast] + 0.00334461 prot_G00816 [chloroplast] + 0.00721216 prot_G01079 [chloroplast] + 0.0106338 prot_G01365 [chloroplast] + 0.0106965 prot_G01588 [chloroplast] + 0.0170967 prot_G01601 [chloroplast] + 0.0266649 prot_G01619 [chloroplast] + 0.0033811 prot_G01765 [chloroplast] + 0.0144323 prot_P56761 [chloroplast] + 0.00342562 prot_P56779 [chloroplast] + 0.00150243 prot_P56781 [chloroplast] + 0.0025454 prot_P56782 [chloroplast] + 0.00239724 prot_P56790 [chloroplast] + 0.00163125 prot_P60129 [chloroplast] + 0.00139477 prot_P61839 [chloroplast] + 0.00161446 prot_P62095 [chloroplast] + 0.00152104 prot_P62100 [chloroplast] + 0.00138054 prot_P62109 [chloroplast] + 0.00172321 prot_P62113 [chloroplast] -> O2, oxygen [chloroplast] + 4 H+, proton [thylakoidLumen] + 2 Plastoquinol-9 [chloroplast]
   Genes: ATTanz_1_CG10360 and ATTanz_1_CG10500 and ATTanz_1_CG11030 and ATTanz_1_CG11360 and ATTanz_1_1G15490 and ATTanz_1_1G42390 and ATTanz_1_1G59910 and ATTanz_1_1G70640 and ATTanz_1_2G14190 and ATTanz_1_2G29960 and ATTanz_1_3G30260 and ATTanz_1_4G28350 and ATTanz_1_5G66040 and AtCg00070 and AtCg00080 and AtCg00220 and AtCg00270 and AtCg00300 and AtCg00550 and AtCg00560 and AtCg00570 and AtCg00580 and AtCg00690 and AtCg00700

4242. photosystem II (PSII_h_EXP_522), EC 1.10.3.9
   2 H2O, water [chloroplast] + 4 H+, proton [chloroplast] + 4 Photon [chloroplast] + 2 Plastoquinone-9 [chloroplast] + 0.00847227 prot_G00024 [chloroplast] + 0.00585607 prot_G00137 [chloroplast] + 0.00852701 prot_G00232 [chloroplast] + 0.0043989 prot_G00284 [chloroplast] + 0.00411388 prot_G00503 [chloroplast] + 0.00354605 prot_G00579 [chloroplast] + 0.00334461 prot_G00816 [chloroplast] + 0.00721216 prot_G01079 [chloroplast] + 0.0106338 prot_G01365 [chloroplast] + 0.0033811 prot_G01568 [chloroplast] + 0.0106965 prot_G01588 [chloroplast] + 0.0266649 prot_G01619 [chloroplast] + 0.0170967 prot_G01731 [chloroplast] + 0.0144323 prot_P56761 [chloroplast] + 0.00342562 prot_P56779 [chloroplast] + 0.00150243 prot_P56781 [chloroplast] + 0.0025454 prot_P56782 [chloroplast] + 0.00239724 prot_P56790 [chloroplast] + 0.00163125 prot_P60129 [chloroplast] + 0.00139477 prot_P61839 [chloroplast] + 0.00161446 prot_P62095 [chloroplast] + 0.00152104 prot_P62100 [chloroplast] + 0.00138054 prot_P62109 [chloroplast] + 0.00172321 prot_P62113 [chloroplast] -> O2, oxygen [chloroplast] + 4 H+, proton [thylakoidLumen] + 2 Plastoquinol-9 [chloroplast]
   Genes: ATTanz_1_CG10360 and ATTanz_1_CG10500 and ATTanz_1_CG10940 and ATTanz_1_CG11450 and ATTanz_1_1G15490 and ATTanz_1_1G42390 and ATTanz_1_1G59910 and ATTanz_1_1G70640 and ATTanz_1_2G14190 and ATTanz_1_2G29960 and ATTanz_1_3G30260 and ATTanz_1_4G28350 and ATTanz_1_5G66040 and AtCg00070 and AtCg00080 and AtCg00220 and AtCg00270 and AtCg00300 and AtCg00550 and AtCg00560 and AtCg00570 and AtCg00580 and AtCg00690 and AtCg00700